bin25.mdl (vicru93/Community-scale-metabolic-modelling-in-AD): superpathway of chorismate metabolism
Organism: an organism or community that the file does not name
4 reactions.
The model file names no subsystems; reactions are grouped by the subsystem or pathway that their identifiers have in BiGG, VMH, KEGG or MetaCyc, so a group may be only a fragment of its pathway.

reaction | equation | compartment | EC | gene rule | PMID
rxn08333_c0: 1,4-dihydroxy-2-naphthoate octaprenyltransferase | 1-4-Dihydroxy-2-naphthoate + Farnesylfarnesylgeraniol → CO2 + PPi + 2-Demethylmenaquinol 8 | cytosol | 2.5.1.74 | - | -
rxn08353_c0: 5-demethylubiquinone-8 methyltransferase | 2-Octaprenyl-3-methyl-5-hydroxy-6-methoxy-1,4-benzoquinol + S-Adenosyl-L-methionine → S-Adenosyl-homocysteine + H+ + Ubiquinol-8 | cytosol | 2.1.1.64 | - | -
rxn00299_c0: GTP 7,8-8,9-dihydrolase | H2O + GTP → Formate + H+ + 7,8-Dihydroneopterin 3'-triphosphate | cytosol | 3.5.4.16 | - | -
rxn09039_c0: 2-Octaprenyl-6-methoxy-benzoquinol methylase | S-Adenosyl-L-methionine + 2-Octaprenyl-6-methoxy-1,4-benzoquinol → S-Adenosyl-homocysteine + H+ + 2-Octaprenyl3-methyl-6-methoxy- 1,4-benzoquinol | cytosol | 2.1.1.201 | - | -